One subsystem of 702439.159 (emmamglass/Bacterial_Pathogens_GENRE_Database), a genome-scale metabolic model of Prevotella nigrescens F0103: 19 reactions and 23 genes.
The model file names no subsystems; reactions are grouped by the subsystem or pathway that their identifiers have in BiGG, VMH, KEGG or MetaCyc, so a group may be only a fragment of its pathway.
The model names genes by KEGG entries, such as pit:PIN17_A1430. These are probably homologs, not this organism's own genes.

1. Enzyme N6-(Dihydrolipoyl)Lysine:Nad+ Oxidoreductase; Dihydrolipoyl Dehydrogenase, EC 1.8.1.4
   Dihydrolipoamide-E + NAD <=> Enzyme N6-(lipoyl)lysine + NADH + H+  (cytosol)
   Genes: pit:PIN17_A1430

2. Phosphoglucomutase, EC 5.4.2.2, 5.4.2.5
   Glucose-1-phosphate <=> D-glucose-6-phosphate  (cytosol)
   Genes: pit:PIN17_0340 or salx:SALLE_v1c03860

3. Glucose-6-Phosphate Isomerase, EC 5.1.3.15, 5.3.1.9
   D-glucose-6-phosphate <=> beta-D-Glucose 6-phosphate  (cytosol)
   Genes: pit:PIN17_A1112

4. Glucose-6-Phosphate Isomerase, EC 5.3.1.9
   beta-D-Glucose 6-phosphate <=> D-fructose-6-phosphate  (cytosol)
   Genes: pit:PIN17_A1112

5. Glucokinase, EC 2.7.1.1, 2.7.1.2
   ATP + beta-D-Glucose <=> ADP + H+ + beta-D-Glucose 6-phosphate  (cytosol)
   Genes: pit:PIN17_A1688 or myl:C3E77_01360

6. 2-Phospho-D-glycerate 2,3-phosphomutase, EC 5.4.2.1, 5.4.2.11, 5.4.2.12
   3-Phosphoglycerate <=> 2-Phospho-D-glycerate  (cytosol)
   Genes: pje:CRM71_12930 or pit:PIN17_A0343

7. 14-3-2-protein, EC 4.2.1.11
   2-Phospho-D-glycerate <=> H2O + Phosphoenolpyruvate  (cytosol)
   Genes: pit:PIN17_A1797

8. ATP:oxaloacetate carboxy-lyase (transphosphorylating), EC 4.1.1.49
   ATP + Oxaloacetate <=> ADP + CO2 + Phosphoenolpyruvate  (cytosol)
   Genes: pdn:HMPREF9137_0477

9. ATP:pyruvate 2-O-phosphotransferase, EC 2.7.1.40
   ADP + Phosphoenolpyruvate + H+ <=> ATP + Pyruvate  (cytosol)
   Genes: pit:PIN17_A1358

10. pyruvate synthase, EC 1.2.7.-, 1.2.7.1
   CoA + Pyruvate + 2 Oxidizedferredoxin <=> CO2 + Acetyl-CoA + H+ + 2 Reducedferredoxin  (cytosol)
   Genes: peo:AS203_04280 or pit:PIN17_A1364 or pit:PIN17_A0727 or pit:PIN17_A0728 or pit:PIN17_A1365

11. ATP:alpha-D-glucose 6-phosphotransferase, EC 2.7.1.1, 2.7.1.2
   ATP + ALPHA-D-GLUCOSE <=> ADP + H+ + 6-O-phosphonato-alpha-D-glucopyranose  (cytosol)
   Genes: pit:PIN17_A1688 or myl:C3E77_01360

12. RXN-6182, EC 5.3.1.9
   6-O-phosphonato-alpha-D-glucopyranose <=> 6-O-phosphonato-beta-D-fructofuranose  (cytosol)
   Genes: pit:PIN17_A1112

13. D-fructose 1,6-diphosphatase, EC 3.1.3.11
   H2O + 1,6-di-O-phosphonato-beta-D-fructofuranose <=> Phosphate + 6-O-phosphonato-beta-D-fructofuranose  (cytosol)
   Genes: pit:PIN17_A1494

14. 6-phosphofructokinase, EC 2.7.1.11
   ATP + 6-O-phosphonato-beta-D-fructofuranose <=> ADP + H+ + 1,6-di-O-phosphonato-beta-D-fructofuranose  (cytosol)
   Genes: pit:PIN17_A1726

15. 1,6-Diphosphofructose aldolase, EC 4.1.2.13
   1,6-di-O-phosphonato-beta-D-fructofuranose <=> Glycerone-phosphate + Glyceraldehyde3-phosphate  (cytosol)
   Genes: pit:PIN17_A1057

16. Triosephosphate Isomerase, EC 5.3.1.1
   Glyceraldehyde3-phosphate <=> Glycerone-phosphate  (cytosol)
   Genes: peo:AS203_08950

17. 3-phosphoglyceraldehyde dehydrogenase, EC 1.2.1.12, 1.2.1.59
   NAD + Phosphate + Glyceraldehyde3-phosphate <=> NADH + H+ + 1,3-Bisphospho-D-glycerate  (cytosol)
   Genes: pit:PIN17_A1294

18. 3-PGK, EC 2.7.2.3
   ATP + 3-Phosphoglycerate <=> 1,3-Bisphospho-D-glycerate + ADP  (cytosol)
   Genes: pit:PIN17_A1072

19. Aldose 1-epimerase, EC 5.1.3.3
   D-Glucose <=> beta-D-Glucose  (cytosol)
   Genes: pit:PIN17_A1821

Subsystem: Glycolysis / Gluconeogenesis